Nucleotide sugar metabolism in Streptococcus agalactiae FSL S3 090
Subsystem of AGORA2 Streptococcus agalactiae FSL S3 090, a genome-scale metabolic model of Streptococcus agalactiae FSL S3 090, version 2.01. It holds 4 reactions and 9 genes.

1. CDP-3,6-dideoxy-D-glucose 2-epimerase
   CDP-3,6-dideoxy-D-glucose <-> CDP-3,6-dideoxy-D-mannose  (cytosol)
   Genes: WP_000717643.1 or SAG0038_RS117115

2. Glucose-1-Phosphate Thymidylyltransferase, EC 2.7.7.24
   dTTP + D-Glucose 1-phosphate + proton -> dTDP-glucose(2-) + Diphosphate  (cytosol)
   Genes: WP_000676115.1 or SAG0038_RS0110820
   MetaNetX MNXR69063

3. DTDPglucose 4, 6-Dehydratase, EC 4.2.1.46
   dTDP-glucose(2-) -> dTDP-4-dehydro-6-deoxy-alpha-D-glucose(2-) + Water  (cytosol)
   Genes: SAG0038_RS119700 or SAG0038_RS120880 or WP_000277598.1
   MetaNetX MNXR5009

4. ATP:D-ribose-5-phosphate 1-phosphotransferase
   ATP + alpha-D-Ribose 5-phosphate <-> ADP + proton + D-Ribose 1,5-bisphosphate  (cytosol)
   Genes: SAG0038_RS113370 or QOR44_RS05390

Genes: WP_000717643.1, SAG0038_RS117115, WP_000676115.1, SAG0038_RS0110820, SAG0038_RS113370, QOR44_RS05390, SAG0038_RS119700, SAG0038_RS120880, WP_000277598.1